Cardiolipin Biosynthesis CL(i-12:0/i-17:0/21:0/21:0) (PW549300)

Organism: Mus musculus
Category: Metabolic
Propagated by homology from PW473369

Reactions among these elements:
1. Dihydroxyacetone phosphate + NADH => Glycerol 3-phosphate + NAD; catalysed by Glycerol-3-phosphate dehydrogenase [NAD(+)], cytoplasmic (Gpd1)
2. Isododecanoyl-CoA + Glycerol 3-phosphate => Coenzyme A + LysoPA(i-12:0/0:0); catalysed by Glycerol-3-phosphate acyltransferase
3. LysoPA(i-12:0/0:0) + Isoheptadecanoyl-CoA => PA(i-12:0/i-17:0) + Coenzyme A; catalysed by 1-Acyl-sn-glycerol-3-phosphate acyltransferase epsilon
4. Cytidine triphosphate + PA(i-12:0/i-17:0) => Pyrophosphate + CDP-DG(i-12:0/i-17:0); catalysed by Phosphatidate cytidylyltransferase 2
5. CDP-DG(i-12:0/i-17:0) + Glycerol 3-phosphate => PGP(i-12:0/i-17:0) + Cytidine monophosphate; catalysed by CDP-diacylglycerol--glycerol-3-phosphate 3-phosphatidyltransferase, mitochondrial

Proteins:
Glycerol-3-phosphate dehydrogenase [NAD(+)], cytoplasmic (Gpd1, P13707); Glycerol-3-phosphate dehydrogenase [NAD(+)], cytoplasmic (Gpd1, Q5DTS5); 1-Acyl-sn-glycerol-3-phosphate acyltransferase epsilon (Agpat5, Q9D1E8); 1-acyl-sn-glycerol-3-phosphate acyltransferase epsilon (Agpat5, Q8CGN6); Phosphatidate cytidylyltransferase 2 (Cds2, Q99L43); Phosphatidate cytidylyltransferase 2 (Cds2, Q6NSU1); CDP-diacylglycerol--glycerol-3-phosphate 3-phosphatidyltransferase, mitochondrial (Pgs1, Q8BHF7); CDP-diacylglycerol--glycerol-3-phosphate 3-phosphatidyltransferase, mitochondrial (Pgs1, Q8R4R7); Phosphatidylglycerophosphatase and protein-tyrosine phosphatase 1 (Ptpmt1, Q66GT5); Phosphatidylglycerophosphatase and protein-tyrosine phosphatase 1 (Ptpmt1, Q9D622); Glycerol-3-phosphate acyltransferase; Cardiolipin synthase

Genes in the diagram:
Gpam, Crls1

Metabolites:
CDP-DG(i-12:0/i-17:0); Coenzyme A; Cytidine monophosphate; Cytidine triphosphate; Dihydroxyacetone phosphate; Glycerol 3-phosphate; Hydrogen Ion; Isododecanoyl-CoA; Isoheptadecanoyl-CoA; LysoPA(i-12:0/0:0); NAD; NADH; PA(i-12:0/i-17:0); PG(16:0/16:0); PGP(i-12:0/i-17:0); Phosphate; Pyrophosphate; Water

Description:
Cardiolipin (CL) is an important component of the inner mitochondrial membrane where it constitutes about 20% of the total lipid composition. It is essential for the optimal function of numerous enzymes that are involved in mitochondrial energy metabolism (Wikipedia). Cardiolipin biosynthesis occurs mainly in the mitochondria, but there also exists an alternative synthesis route for CDP-diacylglycerol that takes place in the endoplasmic reticulum. This second route may supplement this pathway. All membrane-localized enzymes are coloured dark green in the image. First, dihydroxyacetone phosphate (or glycerone phosphate) from glycolysis is used by the cytosolic enzyme glycerol-3-phosphate dehydrogenase [NAD(+)] to synthesize sn-glycerol 3-phosphate. Second, the mitochondrial outer membrane enzyme glycerol-3-phosphate acyltransferase esterifies an acyl-group to the sn-1 position of sn-glycerol 3-phosphate to form 1-acyl-sn-glycerol 3-phosphate (lysophosphatidic acid or LPA). Third, the enzyme 1-acyl-sn-glycerol-3-phosphate acyltransferase converts LPA into phosphatidic acid (PA or 1,2-diacyl-sn-glycerol 3-phosphate) by esterifying an acyl-group to the sn-2 position of the glycerol backbone. PA is then transferred to the inner mitochondrial membrane to continue cardiolipin synthesis. Fourth, magnesium-dependent phosphatidate cytidylyltransferase catalyzes the conversion of PA into CDP-diacylglycerol. Fifth, CDP-diacylglycerol--glycerol-3-phosphate 3-phosphatidyltransferase synthesizes phosphatidylglycerophosphate (PGP). Sixth, phosphatidylglycerophosphatase and protein-tyrosine phosphatase dephosphorylates PGP to form phosphatidylglycerol (PG). Last, cardiolipin synthase catalyzes the synthesis of cardiolipin by transferring a phosphatidyl group from a second CDP-diacylglycerol to PG. It requires a divalent metal cation cofactor.